One subsystem of Path2Models BMID000000141940, a genome-scale metabolic model of Clostridium botulinum A str. ATCC 3502: 6 reactions and 9 genes.
The model assigns no subsystems; reactions are grouped by the KEGG pathway of their KEGG reaction, so a group may be only a fragment of its pathway. Arrows are two-way because the pipeline did not curate directions.

reaction | equation | compartment | EC | gene rule | PMID
ATP:D-glucose 6-phosphotransferase | H(+) + beta-D-glucose 6-phosphate(2-) + ADP <=> ATP + D-glucopyranose | intracellular | 2.7.1.1, 2.7.1.2 | CBO_RS07925 [CBO1602] | -
dTDP-4-dehydro-6-deoxy-D-glucose 3,5-epimerase | dTDP-4-dehydro-6-deoxy-L-mannose(2-) <=> dTDP-4-dehydro-6-deoxy-alpha-D-glucose | intracellular | 5.1.3.13 | rfbC [CBO2715] or MetaCyc_GJ72_2800_MONOMER | -
dTDPglucose 4,6-hydro-lyase | H2O + dTDP-4-dehydro-6-deoxy-alpha-D-glucose <=> dTDP-alpha-D-glucose | intracellular | 4.2.1.46 | rfbB [CBO2056] or MetaCyc_GJ72_2118_MONOMER or MetaCyc_GJ72_2809_MONOMER | -
dTTP:alpha-D-glucose-1-phosphate thymidylyltransferase | H(+) + diphosphate(3-) + dTDP-alpha-D-glucose <=> H(+) + dTTP(3-) + alpha-D-glucose 1-phosphate(2-) | intracellular | 2.7.7.24, 2.7.7.33 | CBO_RS10065 [CBO2055] or MetaCyc_GJ72_2117_MONOMER | -
alpha-D-Glucose 1-phosphate 1,6-phosphomutase | beta-D-glucose 6-phosphate(2-) <=> alpha-D-glucose 1-phosphate(2-) | intracellular | 5.4.2.2, 5.4.2.5 | CBO_RS15285 [CBO3114] | -
dTDP-6-deoxy-L-talose:NADP+ 4-oxidoreductase | H(+) + dTDP-4-dehydro-6-deoxy-L-mannose(2-) + NADPH <=> NADP(+) + dTDP-6-deoxy-beta-L-mannose | intracellular | 1.1.1.133, 1.1.1.134 | - | -

Genes: CBO_RS07925, rfbC, MetaCyc_GJ72_2800_MONOMER, rfbB, MetaCyc_GJ72_2118_MONOMER, MetaCyc_GJ72_2809_MONOMER, CBO_RS10065, MetaCyc_GJ72_2117_MONOMER, CBO_RS15285

Subsystem: Streptomycin biosynthesis